BiGGr 562_13960: Transport, Inner Membrane (part 1 of 2)
Organism: Escherichia coli (genome 562.13960)
301 reactions and 280 genes.
The model file names no subsystems; reactions are grouped by the subsystem or pathway that their identifiers have in BiGG, VMH, KEGG or MetaCyc, so a group may be only a fragment of its pathway.

1. sucrose transport via PEP:Pyr  (periplasm) (SUCptspp)
   phosphonatoenolpyruvate [cytosol] + sucrose [periplasm] → pyruvate [cytosol] + sucrose 6(F)-phosphate(2-) [cytosol]
   Genes: JNBFECAK_02421 and JNBFECAK_02419 and JNBFECAK_02420 and JNBFECAK_02433

2. pyruvate reversible transport via proton symport (periplasm) (PYRt2rpp)
   hydron [periplasm] + pyruvate [periplasm] ⇌ hydron [cytosol] + pyruvate [cytosol]

3. 2-oxoglutarate reversible transport via symport (periplasm) (AKGt2rpp)
   2-oxoglutarate(2-) [periplasm] + hydron [periplasm] ⇌ 2-oxoglutarate(2-) [cytosol] + hydron [cytosol]
   Genes: JNBFECAK_02585

4. L-tryptophan reversible transport via proton symport (periplasm) (TRPt2rpp)
   hydron [periplasm] + L-tryptophan zwitterion [periplasm] ⇌ hydron [cytosol] + L-tryptophan zwitterion [cytosol]
   Genes: JNBFECAK_03144 or JNBFECAK_03703 or JNBFECAK_00107

5. L-tyrosine reversible transport via proton symport (periplasm) (TYRt2rpp)
   hydron [periplasm] + L-tyrosine [periplasm] ⇌ hydron [cytosol] + L-tyrosine [cytosol]
   Genes: JNBFECAK_01910 or JNBFECAK_00107

6. Xanthosine transport via proton symport (periplasm) (XTSNt2rpp)
   hydron [periplasm] + xanthosine [periplasm] ⇌ hydron [cytosol] + xanthosine [cytosol]
   Genes: JNBFECAK_02409

7. acetoacetate transport via proton symport  (periplasm) (ACACt2pp)
   acetoacetate [periplasm] + hydron [periplasm] ⇌ acetoacetate [cytosol] + hydron [cytosol]
   Genes: JNBFECAK_02223

8. L-arabinose transport via proton symport (periplasm) (ARBt2rpp)
   aldehydo-L-arabinose [periplasm] + hydron [periplasm] ⇌ aldehydo-L-arabinose [cytosol] + hydron [cytosol]
   Genes: JNBFECAK_02835

9. L-arabinose transport via proton antiport (periplasm) (ARBt3ipp)
   aldehydo-L-arabinose [cytosol] + hydron [periplasm] → aldehydo-L-arabinose [periplasm] + hydron [cytosol]
   Genes: JNBFECAK_01530

10. L-arabinose transport via ABC system (periplasm) (ARBabcpp), EC 3.6.3.17
   aldehydo-L-arabinose [periplasm] + ATP(4-) [cytosol] + H2O [cytosol] → ADP(3-) [cytosol] + aldehydo-L-arabinose [cytosol] + hydron [cytosol] + phosphate [cytosol]
   Genes: JNBFECAK_01902 and JNBFECAK_01904 and JNBFECAK_01903

11. adenine transport via proton symport (reversible) (periplasm) (ADEt2rpp)
   adenine [periplasm] + hydron [periplasm] ⇌ adenine [cytosol] + hydron [cytosol]
   Genes: JNBFECAK_03647 or JNBFECAK_03708 or JNBFECAK_03658

12. allantoin transport in via proton symport (periplasm) (ALLTNt2rpp)
   1-(5-hydroxy-2-oxo-2,3-dihydroimidazol-4-yl)urea [periplasm] + hydron [periplasm] ⇌ 1-(5-hydroxy-2-oxo-2,3-dihydroimidazol-4-yl)urea [cytosol] + hydron [cytosol]
   Genes: JNBFECAK_00504

13. L-asparagine reversible transport via proton symport (periplasm) (ASNt2rpp)
   L-asparagine [periplasm] + hydron [periplasm] ⇌ L-asparagine [cytosol] + hydron [cytosol]
   Genes: JNBFECAK_01455

14. L-fucose transport via proton symport (periplasm) (FUCtpp)
   alpha-L-fucose [periplasm] + hydron [periplasm] ⇌ alpha-L-fucose [cytosol] + hydron [cytosol]
   Genes: JNBFECAK_02794

15. D-galactarte transport via proton symport, reversible (periplasm) (GALCTt2rpp)
   galactarate(2-) [periplasm] + hydron [periplasm] ⇌ galactarate(2-) [cytosol] + hydron [cytosol]
   Genes: JNBFECAK_02782 or JNBFECAK_03110

16. acetate reversible transport via proton symport (periplasm) (ACt2rpp)
   acetate [periplasm] + hydron [periplasm] ⇌ acetate [cytosol] + hydron [cytosol]
   Genes: JNBFECAK_00009

17. 2-dehydro-3-deoxy-D-gluconate transport via proton symport, reversible (periplasm) (DDGLCNt2rpp)
   2-dehydro-3-deoxy-D-gluconate [periplasm] + hydron [periplasm] ⇌ 2-dehydro-3-deoxy-D-gluconate [cytosol] + hydron [cytosol]
   Genes: JNBFECAK_03902

18. Butyrate transport via proton symport, reversible (periplasm) (BUTt2rpp)
   butyrate [periplasm] + hydron [periplasm] ⇌ butyrate [cytosol] + hydron [cytosol]
   Genes: JNBFECAK_02223

19. L-carnitine outward transport (H+ antiport) (CRNt2rpp)
   (R)-carnitine [periplasm] + hydron [periplasm] ⇌ (R)-carnitine [cytosol] + hydron [cytosol]
   Genes: JNBFECAK_04109

20. D-carnitine outward transport (H+ antiport) (CRNDt2rpp)
   (S)-carnitine [periplasm] + hydron [periplasm] ⇌ (S)-carnitine [cytosol] + hydron [cytosol]
   Genes: JNBFECAK_04109

21. L-carnitine/D-carnitine antiporter (periplasm) (CRNt8pp)
   (S)-carnitine [cytosol] + (R)-carnitine [periplasm] → (S)-carnitine [periplasm] + (R)-carnitine [cytosol]
   Genes: JNBFECAK_00037

22. D-carnitine transport via ABC system (periplasm) (CRNDabcpp)
   ATP(4-) [cytosol] + (S)-carnitine [periplasm] + H2O [cytosol] → ADP(3-) [cytosol] + (S)-carnitine [cytosol] + hydron [cytosol] + phosphate [cytosol]
   Genes: JNBFECAK_02669 and JNBFECAK_02667 and JNBFECAK_02668

23. cronobetaine outward transport (H+ antiport) (CTBTt2rpp)
   (E)-4-(trimethylammonio)but-2-enoate [periplasm] + hydron [periplasm] ⇌ (E)-4-(trimethylammonio)but-2-enoate [cytosol] + hydron [cytosol]
   Genes: JNBFECAK_04109

24. phenylacetaldehyde reversible transport via proton symport (periplasm) (PACALDt2rpp)
   hydron [periplasm] + phenylacetaldehyde [periplasm] ⇌ hydron [cytosol] + phenylacetaldehyde [cytosol]

25. L-lactate reversible transport via proton symport (periplasm) (L_LACt2rpp)
   hydron [periplasm] + (S)-lactate [periplasm] ⇌ hydron [cytosol] + (S)-lactate [cytosol]
   Genes: JNBFECAK_03596 or JNBFECAK_02964

26. L-idonate transport via proton symport, reversible (periplasm) (IDONt2rpp), EC 3.6.3
   hydron [periplasm] + L-idonate [periplasm] ⇌ hydron [cytosol] + L-idonate [cytosol]
   Genes: JNBFECAK_04262

27. Indole transport via proton symport, irreversible (periplasm) (INDOLEt2pp)
   hydron [cytosol] + 3H-indole [cytosol] → hydron [periplasm] + 3H-indole [periplasm]
   Genes: JNBFECAK_03248 and JNBFECAK_03247 and JNBFECAK_03022

28. succinate transport via proton symport (2 H) (periplasm) (SUCCt2_2pp)
   2 hydron [periplasm] + succinate(2-) [periplasm] → 2 hydron [cytosol] + succinate(2-) [cytosol]
   Genes: JNBFECAK_03514 or JNBFECAK_00009

29. L-proline reversible transport via proton symport (periplasm) (PROt2rpp)
   hydron [periplasm] + L-proline [periplasm] ⇌ hydron [cytosol] + L-proline [cytosol]
   Genes: JNBFECAK_04109 or JNBFECAK_00398

30. D-fructuronate transport via proton symport, reversible (periplasm) (FRUURt2rpp)
   D-fructofuranuronate [periplasm] + hydron [periplasm] ⇌ D-fructofuranuronate [cytosol] + hydron [cytosol]
   Genes: JNBFECAK_04322

31. D-glycerate transport via proton symport, reversible (periplasm) (GLYCAt2rpp)
   D-glycerate [periplasm] + hydron [periplasm] ⇌ D-glycerate [cytosol] + hydron [cytosol]
   Genes: JNBFECAK_03110 or JNBFECAK_02782

32. L-glutamate transport via proton symport, reversible (periplasm) (GLUt2rpp)
   L-glutamate(1-) [periplasm] + hydron [periplasm] ⇌ L-glutamate(1-) [cytosol] + hydron [cytosol]
   Genes: JNBFECAK_04074

33. 4-aminobutyrate/glutamate antiport (periplasm) (GLUABUTt7pp)
   gamma-aminobutyric acid [cytosol] + L-glutamate(1-) [periplasm] ⇌ gamma-aminobutyric acid [periplasm] + L-glutamate(1-) [cytosol]
   Genes: JNBFECAK_01494

34. 4-aminobutyrate transport in via proton symport (periplasm) (ABUTt2pp)
   gamma-aminobutyric acid [periplasm] + hydron [periplasm] → gamma-aminobutyric acid [cytosol] + hydron [cytosol]
   Genes: JNBFECAK_02653

35. 3-hydroxycinnamic acid transport via proton symport, reversible (periplasm) (HCINNMt2rpp)
   trans-3-coumarate [periplasm] + hydron [periplasm] ⇌ trans-3-coumarate [cytosol] + hydron [cytosol]
   Genes: JNBFECAK_00351

36. L-histidine reversible transport via proton symport (periplasm) (HISt2rpp)
   hydron [periplasm] + L-histidine zwitterion [periplasm] ⇌ hydron [cytosol] + L-histidine zwitterion [cytosol]
   Genes: JNBFECAK_00107

37. D-galacturonate transport via proton symport, reversible (periplasm) (GALURt2rpp)
   aldehydo-D-galacturonate [periplasm] + hydron [periplasm] ⇌ aldehydo-D-galacturonate [cytosol] + hydron [cytosol]
   Genes: JNBFECAK_03081

38. D-gluconate transport via proton symport, reversible (periplasm) (GLCNt2rpp)
   D-gluconate [periplasm] + hydron [periplasm] ⇌ D-gluconate [cytosol] + hydron [cytosol]
   Genes: JNBFECAK_04322 or JNBFECAK_03418 or JNBFECAK_03399 or JNBFECAK_04262

39. D-glucarate transport via proton symport, reversible (periplasm) (GLCRt2rpp)
   D-glucarate(2-) [periplasm] + hydron [periplasm] ⇌ D-glucarate(2-) [cytosol] + hydron [cytosol]
   Genes: JNBFECAK_03110 or JNBFECAK_02782

40. 3-phenylpropionate transport via proton symport, reversible (periplasm) (PPPNt2rpp)
   hydron [periplasm] + 3-phenylpropionate [periplasm] ⇌ hydron [cytosol] + 3-phenylpropionate [cytosol]
   Genes: JNBFECAK_02534

41. D-glucuronate transport via proton symport, reversible (periplasm) (GLCURt2rpp)
   D-glucopyranuronate [periplasm] + hydron [periplasm] ⇌ D-glucopyranuronate [cytosol] + hydron [cytosol]
   Genes: JNBFECAK_03902 or JNBFECAK_03081

42. glycolate transport via proton symport, reversible (periplasm) (GLYCLTt2rpp)
   glycolate [periplasm] + hydron [periplasm] ⇌ glycolate [cytosol] + hydron [cytosol]
   Genes: JNBFECAK_03596 or JNBFECAK_02964

43. 3-(3-hydroxyphenyl)propionate transport via proton symport, reversible (periplasm) (HPPPNt2rpp)
   3-(3-hydroxyphenyl)propanoate [periplasm] + hydron [periplasm] ⇌ 3-(3-hydroxyphenyl)propanoate [cytosol] + hydron [cytosol]
   Genes: JNBFECAK_00351

44. hexanoate transport via proton symport, reversible (periplasm) (HEXt2rpp)
   hydron [periplasm] + hexanoate [periplasm] ⇌ hydron [cytosol] + hexanoate [cytosol]
   Genes: JNBFECAK_02223

45. D-lactate transport via proton symport (periplasm) (D_LACt2pp)
   hydron [periplasm] + (R)-lactate [periplasm] ⇌ hydron [cytosol] + (R)-lactate [cytosol]
   Genes: JNBFECAK_03596 or JNBFECAK_02964

46. L-phenylalanine reversible transport via proton symport (periplasm) (PHEt2rpp)
   hydron [periplasm] + L-phenylalanine zwitterion [periplasm] ⇌ hydron [cytosol] + L-phenylalanine zwitterion [cytosol]
   Genes: JNBFECAK_00566 or JNBFECAK_00107

47. 5-Dehydro-D-gluconate transport via proton symport, reversible (periplasm) (5DGLCNt2rpp)
   5-dehydro-D-gluconate [periplasm] + hydron [periplasm] ⇌ 5-dehydro-D-gluconate [cytosol] + hydron [cytosol]
   Genes: JNBFECAK_04262

48. 5-Methylthio-D-ribose transport via proton symport (periplasm) (5MTRtpp)
   S-methyl-5-thio-D-ribofuranose [cytosol] + hydron [cytosol] → S-methyl-5-thio-D-ribofuranose [periplasm] + hydron [periplasm]

49. thymidine transport in via proton symport (periplasm) (THMDt2pp)
   hydron [periplasm] + thymidine [periplasm] → hydron [cytosol] + thymidine [cytosol]
   Genes: JNBFECAK_02954 or JNBFECAK_02395

50. 3-hydroxypropionate transport via proton symport (periplasm) (3HPPtpp)
   3-hydroxypropionate [cytosol] + hydron [cytosol] → 3-hydroxypropionate [periplasm] + hydron [periplasm]

51. D-xylose transport in via proton symport (periplasm) (XYLt2pp)
   hydron [periplasm] + D-xylopyranose [periplasm] → hydron [cytosol] + D-xylopyranose [cytosol]
   Genes: JNBFECAK_04024

52. p-aminobenzoyl glutamate:H+ symporter (4ABZGLUtr)
   N-(4-aminobenzoyl)-L-glutamate [periplasm] + hydron [periplasm] ⇌ N-(4-aminobenzoyl)-L-glutamate [cytosol] + hydron [cytosol]
   Genes: JNBFECAK_01366

53. uridine transport in via proton symport (periplasm) (URIt2pp)
   hydron [periplasm] + uridine [periplasm] → hydron [cytosol] + uridine [cytosol]
   Genes: JNBFECAK_02409

54. L-xylulose transport in via proton symport (periplasm) (XYLUt2pp)
   hydron [periplasm] + L-xylulose [periplasm] → hydron [cytosol] + L-xylulose [cytosol]
   Genes: JNBFECAK_03567 and JNBFECAK_03568 and JNBFECAK_03569

55. N-acetylneuraminate proton symport (periplasm) (ACNAMt2pp)
   N-acetyl-beta-neuraminate [periplasm] + hydron [periplasm] → N-acetyl-beta-neuraminate [cytosol] + hydron [cytosol]
   Genes: JNBFECAK_03208

56. adenosine transport in via proton symport (periplasm) (ADNt2pp)
   adenosine [periplasm] + hydron [periplasm] → adenosine [cytosol] + hydron [cytosol]
   Genes: JNBFECAK_02954 or JNBFECAK_02395

57. L-aspartate transport in via proton symport (periplasm) (ASPt2pp)
   L-aspartate(1-) [periplasm] + hydron [periplasm] → L-aspartate(1-) [cytosol] + hydron [cytosol]
   Genes: JNBFECAK_04074

58. succinate:aspartate antiporter (periplasm) (SUCASPtpp)
   L-aspartate(1-) [periplasm] + succinate(2-) [cytosol] ⇌ L-aspartate(1-) [cytosol] + succinate(2-) [periplasm]
   Genes: JNBFECAK_04138 or JNBFECAK_04122 or JNBFECAK_00615

59. L-aspartate uptake via facillitated diffusion (ASPtpp)
   L-aspartate(1-) [periplasm] ⇌ L-aspartate(1-) [cytosol]
   Genes: JNBFECAK_01229

60. succinate:fumarate antiporter (periplasm) (SUCFUMtpp)
   fumarate(2-) [periplasm] + succinate(2-) [cytosol] ⇌ fumarate(2-) [cytosol] + succinate(2-) [periplasm]
   Genes: JNBFECAK_04122 or JNBFECAK_00615 or JNBFECAK_04138

61. fumarate transport via diffusion in (periplasm) (FUMt1pp)
   fumarate(2-) [periplasm] ⇌ fumarate(2-) [cytosol]
   Genes: JNBFECAK_01229

62. Tartrate/succinate antiporter (periplasm) (TARTRt7pp)
   succinate(2-) [cytosol] + L-tartrate(2-) [periplasm] ⇌ succinate(2-) [periplasm] + L-tartrate(2-) [cytosol]
   Genes: JNBFECAK_03051

63. Succintate transport via proton symport (3 H) (periplasm) (SUCCt2_3pp)
   3 hydron [periplasm] + succinate(2-) [periplasm] → 3 hydron [cytosol] + succinate(2-) [cytosol]
   Genes: JNBFECAK_04122 or JNBFECAK_04138

64. Citrate transport via succinate antiport (periplasm) (CITt7pp)
   citrate(3-) [periplasm] + succinate(2-) [cytosol] → citrate(3-) [cytosol] + succinate(2-) [periplasm]
   Genes: JNBFECAK_00606

65. citrate transport out via proton antiport (periplasm) (CITt3pp)
   citrate(3-) [cytosol] + hydron [periplasm] → citrate(3-) [periplasm] + hydron [cytosol]

66. succinate:malate antiporter (periplasm) (SUCMALtpp)
   (S)-malate(2-) [periplasm] + succinate(2-) [cytosol] ⇌ (S)-malate(2-) [cytosol] + succinate(2-) [periplasm]
   Genes: JNBFECAK_04138 or JNBFECAK_04122 or JNBFECAK_00615

67. L-malate transport out via proton antiport (periplasm) (MALt3pp)
   hydron [periplasm] + (S)-malate(2-) [cytosol] → hydron [cytosol] + (S)-malate(2-) [periplasm]

68. Malate transport via proton symport (2 H) (periplasm) (MALt2_2pp)
   2 hydron [periplasm] + (S)-malate(2-) [periplasm] → 2 hydron [cytosol] + (S)-malate(2-) [cytosol]
   Genes: JNBFECAK_03514

69. Malate transport via proton symport (3 H) (periplasm) (MALt2_3pp)
   3 hydron [periplasm] + (S)-malate(2-) [periplasm] → 3 hydron [cytosol] + (S)-malate(2-) [cytosol]
   Genes: JNBFECAK_04122 or JNBFECAK_04138

70. succinate:D-tartrate antiporter (periplasm) (SUCTARTtpp)
   succinate(2-) [cytosol] + D-tartrate(2-) [periplasm] ⇌ succinate(2-) [periplasm] + D-tartrate(2-) [cytosol]
   Genes: JNBFECAK_04122

71. succinate transport via diffusion in (periplasm) (SUCCt1pp)
   succinate(2-) [periplasm] ⇌ succinate(2-) [cytosol]
   Genes: JNBFECAK_01229

72. Aspartate transport via proton symport (2 H) (periplasm) (ASPt2_2pp)
   L-aspartate(1-) [periplasm] + 2 hydron [periplasm] → L-aspartate(1-) [cytosol] + 2 hydron [cytosol]
   Genes: JNBFECAK_03514

73. L-asparate transport via proton symport (3 H) (periplasm) (ASPt2_3pp)
   L-aspartate(1-) [periplasm] + 3 hydron [periplasm] → L-aspartate(1-) [cytosol] + 3 hydron [cytosol]
   Genes: JNBFECAK_04138 or JNBFECAK_04122

74. deoxyguanosine transport in via proton symport (periplasm) (DGSNt2pp)
   2'-deoxyguanosine [periplasm] + hydron [periplasm] → 2'-deoxyguanosine [cytosol] + hydron [cytosol]
   Genes: JNBFECAK_02954

75. deoxyinosine transport in via proton symport (periplasm) (DINSt2pp)
   2'-deoxyinosine [periplasm] + hydron [periplasm] → 2'-deoxyinosine [cytosol] + hydron [cytosol]
   Genes: JNBFECAK_02954

76. deoxyuridine transport in via proton symport (periplasm) (DURIt2pp)
   2'-deoxyuridine [periplasm] + hydron [periplasm] → 2'-deoxyuridine [cytosol] + hydron [cytosol]
   Genes: JNBFECAK_02395 or JNBFECAK_02954

77. D-galactose transport in via proton symport (periplasm) (GALt2pp)
   alpha-D-galactose [periplasm] + hydron [periplasm] → alpha-D-galactose [cytosol] + hydron [cytosol]
   Genes: JNBFECAK_02933

78. Fumarate transport via proton symport (2 H) (periplasm) (FUMt2_2pp)
   fumarate(2-) [periplasm] + 2 hydron [periplasm] → fumarate(2-) [cytosol] + 2 hydron [cytosol]
   Genes: JNBFECAK_03514

79. Fumarate transport via proton symport (3 H) (periplasm) (FUMt2_3pp)
   fumarate(2-) [periplasm] + 3 hydron [periplasm] → fumarate(2-) [cytosol] + 3 hydron [cytosol]
   Genes: JNBFECAK_04138 or JNBFECAK_04122 or JNBFECAK_00615

80. cytosine transport in via proton symport (periplasm) (CSNt2pp)
   cytosine [periplasm] + hydron [periplasm] → cytosine [cytosol] + hydron [cytosol]
   Genes: JNBFECAK_00334

81. Cyanate transport via proton symport (periplasm) (CYNTt2pp)
   cyanate [periplasm] + hydron [periplasm] → cyanate [cytosol] + hydron [cytosol]
   Genes: JNBFECAK_00339

82. cytidine transport in via proton symport (periplasm) (CYTDt2pp)
   cytidine [periplasm] + hydron [periplasm] → cytidine [cytosol] + hydron [cytosol]
   Genes: JNBFECAK_02395 or JNBFECAK_02954

83. deoxyadenosine transport in via proton symport (periplasm) (DADNt2pp)
   2'-deoxyadenosine [periplasm] + hydron [periplasm] → 2'-deoxyadenosine [cytosol] + hydron [cytosol]
   Genes: JNBFECAK_02395 or JNBFECAK_02954

84. deoxycytidine transport in via proton symport (periplasm) (DCYTt2pp)
   2'-deoxycytidine [periplasm] + hydron [periplasm] → 2'-deoxycytidine [cytosol] + hydron [cytosol]
   Genes: JNBFECAK_02395 or JNBFECAK_02954

85. Lysine/Cadaverine antiporter (periplasm) (CADVtpp)
   cadaverine(2+) [cytosol] + hydron [periplasm] + L-lysinium(1+) [periplasm] → cadaverine(2+) [periplasm] + hydron [cytosol] + L-lysinium(1+) [cytosol]
   Genes: JNBFECAK_04132

86. L-lysine transport out via proton antiport (cytoplasm to periplasm) (LYSt3pp)
   hydron [periplasm] + L-lysinium(1+) [cytosol] → hydron [cytosol] + L-lysinium(1+) [periplasm]
   Genes: JNBFECAK_02916 or JNBFECAK_00924

87. L-lysine transport via ABC system (periplasm) (LYSabcpp), EC 3.6.3.21
   ATP(4-) [cytosol] + H2O [cytosol] + L-lysinium(1+) [periplasm] → ADP(3-) [cytosol] + hydron [cytosol] + L-lysinium(1+) [cytosol] + phosphate [cytosol]
   Genes: JNBFECAK_02311 and JNBFECAK_02309 and JNBFECAK_02313 and JNBFECAK_02310

88. L-lysine transport in via proton symport (periplasm) (LYSt2pp)
   hydron [periplasm] + L-lysinium(1+) [periplasm] → hydron [cytosol] + L-lysinium(1+) [cytosol]
   Genes: JNBFECAK_02155

89. enterochelin transport (secretion) (FEENTERtpp)
   enterobactin [cytosol] + hydron [periplasm] → enterobactin [periplasm] + hydron [cytosol]
   Genes: JNBFECAK_00584

90. putrescine transport in via proton symport (PTRCt2pp)
   hydron [periplasm] + 1,4-butanediammonium [periplasm] → hydron [cytosol] + 1,4-butanediammonium [cytosol]
   Genes: JNBFECAK_00682 or JNBFECAK_01325 or JNBFECAK_02013

91. putrescine/ornithine antiporter (periplasm) (PTRCORNt7pp)
   L-ornithinium(1+) [cytosol] + 1,4-butanediammonium [periplasm] ⇌ L-ornithinium(1+) [periplasm] + 1,4-butanediammonium [cytosol]
   Genes: JNBFECAK_00682

92. ornithine transport via ABC system (periplasm) (ORNabcpp), EC 3.6.3.21
   ATP(4-) [cytosol] + H2O [cytosol] + L-ornithinium(1+) [periplasm] → ADP(3-) [cytosol] + hydron [cytosol] + L-ornithinium(1+) [cytosol] + phosphate [cytosol]
   Genes: JNBFECAK_02310 and JNBFECAK_02311 and JNBFECAK_02309 and JNBFECAK_02313

93. arginine/ornithine antiporter (periplasm) (ARGORNt7pp)
   L-argininium(1+) [periplasm] + L-ornithinium(1+) [cytosol] ⇌ L-argininium(1+) [cytosol] + L-ornithinium(1+) [periplasm]
   Genes: JNBFECAK_01607

94. Arginine/agmatine antiport (periplasm) (ARGAGMt7pp)
   agmatinium(2+) [cytosol] + L-argininium(1+) [periplasm] ⇌ agmatinium(2+) [periplasm] + L-argininium(1+) [cytosol]
   Genes: JNBFECAK_04114

95. L-arginine transport out via proton antiport (cytoplasm to periplasm) (ARGt3pp)
   L-argininium(1+) [cytosol] + hydron [periplasm] → L-argininium(1+) [periplasm] + hydron [cytosol]
   Genes: JNBFECAK_02916

96. L-arginine transport via ABC system (periplasm) (ARGabcpp), EC 3.6.3.21
   L-argininium(1+) [periplasm] + ATP(4-) [cytosol] + H2O [cytosol] → ADP(3-) [cytosol] + L-argininium(1+) [cytosol] + hydron [cytosol] + phosphate [cytosol]
   Genes: (JNBFECAK_02311 and JNBFECAK_02309 and JNBFECAK_02313 and JNBFECAK_02310) or (JNBFECAK_00914 and JNBFECAK_00910 and JNBFECAK_00913 and JNBFECAK_00912 and JNBFECAK_00911)

97. Lipoate transport via proton symport (periplasm) (LIPOt2pp)
   hydron [periplasm] + (R)-lipoic acid [periplasm] → hydron [cytosol] + (R)-lipoic acid [cytosol]

98. shikimate transport in via proton symport (periplasm) (SKMt2pp)
   hydron [periplasm] + shikimate [periplasm] → hydron [cytosol] + shikimate [cytosol]
   Genes: JNBFECAK_01981

99. melibiose transport in via symport (periplasm) (MELIBt2pp)
   hydron [periplasm] + melibiose [periplasm] → hydron [cytosol] + melibiose [cytosol]
   Genes: JNBFECAK_04119 or JNBFECAK_00341

100. melibiose transport in via antiport (periplasm) (MELIBt3ipp)
   hydron [periplasm] + melibiose [cytosol] → hydron [cytosol] + melibiose [periplasm]
   Genes: JNBFECAK_01530

101. L-rhamnose transport via proton symport (periplasm) (RMNtpp)
   hydron [periplasm] + L-rhamnopyranose [periplasm] → hydron [cytosol] + L-rhamnopyranose [cytosol]
   Genes: JNBFECAK_03900

102. inosine transport in via proton symport (periplasm) (INSt2pp)
   hydron [periplasm] + inosine [periplasm] → hydron [cytosol] + inosine [cytosol]
   Genes: JNBFECAK_02954 or JNBFECAK_02409 or JNBFECAK_02395

103. inosine transport out via proton antiport (perisplasm) (INSt3pp)
   hydron [periplasm] + inosine [cytosol] → hydron [cytosol] + inosine [periplasm]
   Genes: JNBFECAK_03656

104. L-Lyxose transport via proton symport (periplasm) (LYXt2pp)
   hydron [periplasm] + L-lyxopyranose [periplasm] → hydron [cytosol] + L-lyxopyranose [cytosol]
   Genes: JNBFECAK_03900

105. S-methylmethionine permease (periplasm) (MMETt2pp)
   hydron [periplasm] + S-methyl-L-methionine [periplasm] → hydron [cytosol] + S-methyl-L-methionine [cytosol]
   Genes: JNBFECAK_00260

106. Lactose transport via proton aniport (periplasm) (LCTSt3ipp)
   hydron [periplasm] + lactose [cytosol] → hydron [cytosol] + lactose [periplasm]
   Genes: JNBFECAK_01530 or JNBFECAK_02169 or JNBFECAK_00069

107. Lactose transport via proton symport (periplasm) (LCTStpp)
   hydron [periplasm] + lactose [periplasm] → hydron [cytosol] + lactose [cytosol]
   Genes: JNBFECAK_00341

108. D-glucose transport in via proton symport (periplasm) (GLCt2pp)
   D-glucopyranose [periplasm] + hydron [periplasm] → D-glucopyranose [cytosol] + hydron [cytosol]
   Genes: JNBFECAK_02933

109. xanthine transport in via proton symport (periplasm) (XANt2pp)
   hydron [periplasm] + 7H-xanthine [periplasm] → hydron [cytosol] + 7H-xanthine [cytosol]
   Genes: JNBFECAK_02876 or JNBFECAK_03647 or JNBFECAK_02881

110. xanthine reversible transport (periplasm) (XANtpp)
   7H-xanthine [periplasm] ⇌ 7H-xanthine [cytosol]

111. guanine transport in via proton symport (periplasm) (GUAt2pp)
   guanine [periplasm] + hydron [periplasm] → guanine [cytosol] + hydron [cytosol]
   Genes: JNBFECAK_03647

112. Guanine transport via diffusion (periplasm) (GUAtpp)
   guanine [periplasm] ⇌ guanine [cytosol]
   Genes: JNBFECAK_02878 or JNBFECAK_04061

113. formate transport via proton symport (uptake only, periplasm) (FORt2pp)
   formate [periplasm] + hydron [periplasm] → formate [cytosol] + hydron [cytosol]
   Genes: JNBFECAK_00954 or JNBFECAK_02489

114. formate transport via diffusion (cytoplasm to periplasm) (FORtppi)
   formate [cytosol] → formate [periplasm]
   Genes: JNBFECAK_00954 or JNBFECAK_02489

115. manganese (Mn+2) transport in via proton symport (periplasm) (MNt2pp)
   hydron [periplasm] + manganese(2+) [periplasm] → hydron [cytosol] + manganese(2+) [cytosol]
   Genes: JNBFECAK_02394

116. L-homoserineserine efflux via proton symport (HOMt2pp)
   hydron [periplasm] + L-homoserine [cytosol] → hydron [cytosol] + L-homoserine [periplasm]
   Genes: JNBFECAK_00863 or JNBFECAK_03816

117. uracil transport in via proton symport (periplasm) (URAt2pp)
   hydron [periplasm] + uracil [periplasm] → hydron [cytosol] + uracil [cytosol]
   Genes: JNBFECAK_02494 or JNBFECAK_01057

118. uracil export via facillitated diffusion (periplasm) (URAtpp)
   uracil [cytosol] → uracil [periplasm]

119. guanosine transport in via proton symport (periplasm) (GSNt2pp)
   guanosine [periplasm] + hydron [periplasm] → guanosine [cytosol] + hydron [cytosol]
   Genes: JNBFECAK_02954

120. guanosine transport out via proton antiport (periplasm) (GSNt3pp)
   guanosine [cytosol] + hydron [periplasm] → guanosine [periplasm] + hydron [cytosol]
   Genes: JNBFECAK_03656

121. Glycine betaine transport via proton symport (periplasm) (GLYBt2pp)
   glycine betaine [periplasm] + hydron [periplasm] → glycine betaine [cytosol] + hydron [cytosol]
   Genes: JNBFECAK_01806 or JNBFECAK_04109

122. Glycine betaine transport via proton antiport (periplasm) (GLYBt3pp)
   glycine betaine [cytosol] + hydron [periplasm] → glycine betaine [periplasm] + hydron [cytosol]
   Genes: JNBFECAK_00535

123. Glycine betaine transport via ABC system (periplasm) (GLYBabcpp)
   ATP(4-) [cytosol] + glycine betaine [periplasm] + H2O [cytosol] → ADP(3-) [cytosol] + glycine betaine [cytosol] + hydron [cytosol] + phosphate [cytosol]
   Genes: (JNBFECAK_02132 and JNBFECAK_02130 and JNBFECAK_02131 and JNBFECAK_02129) or (JNBFECAK_02667 and JNBFECAK_02669 and JNBFECAK_02668)

124. D-galactonate transport via proton symport (periplasm) (GALCTNt2pp)
   D-galactonate [periplasm] + hydron [periplasm] → D-galactonate [cytosol] + hydron [cytosol]
   Genes: JNBFECAK_03686

125. D-serine transport in via proton symport (periplasm) (DSERt2pp)
   hydron [periplasm] + D-serine [periplasm] → hydron [cytosol] + D-serine [cytosol]
   Genes: JNBFECAK_04210

126. L-threonine efflux transport via proton antiport (periplasm) (THRt2pp)
   hydron [periplasm] + L-threonine zwitterion [cytosol] → hydron [cytosol] + L-threonine zwitterion [periplasm]
   Genes: JNBFECAK_00863 or JNBFECAK_03815

127. L-threonine transport via ABC system (periplasm) (THRabcpp)
   ATP(4-) [cytosol] + H2O [cytosol] + L-threonine zwitterion [periplasm] → ADP(3-) [cytosol] + hydron [cytosol] + phosphate [cytosol] + L-threonine zwitterion [cytosol]
   Genes: JNBFECAK_03439 and JNBFECAK_03438 and JNBFECAK_03443 and JNBFECAK_03440 and JNBFECAK_03437

128. L-threonine  via sodium symport (periplasm) (THRt4pp)
   sodium(1+) [periplasm] + L-threonine zwitterion [periplasm] → sodium(1+) [cytosol] + L-threonine zwitterion [cytosol]
   Genes: JNBFECAK_03077

129. L-threonine reversible transport via proton symport (periplasm) (THRt2rpp)
   hydron [periplasm] + L-threonine zwitterion [periplasm] → hydron [cytosol] + L-threonine zwitterion [cytosol]
   Genes: JNBFECAK_03102

130. Orotate transport via proton symport (2 H) (periplasm) (OROTt2_2pp)
   2 hydron [periplasm] + orotate [periplasm] → 2 hydron [cytosol] + orotate [cytosol]
   Genes: JNBFECAK_03514

131. D-Malate transport via proton symport (2 H) (periplasm) (MALDt2_2pp)
   2 hydron [periplasm] + (R)-malate(2-) [periplasm] → 2 hydron [cytosol] + (R)-malate(2-) [cytosol]
   Genes: JNBFECAK_03514

132. L-phenylalanine transport out (periplasm) (PHEtipp)
   L-phenylalanine zwitterion [cytosol] → L-phenylalanine zwitterion [periplasm]
   Genes: JNBFECAK_01474

133. L-tyrosine transport out (periplasm) (TYRtipp)
   L-tyrosine [cytosol] → L-tyrosine [periplasm]
   Genes: JNBFECAK_01474

134. L-tryptophan transport out (periplasm) (TRPtipp)
   L-tryptophan zwitterion [cytosol] → L-tryptophan zwitterion [periplasm]
   Genes: JNBFECAK_01474

135. taurine transport via ABC system (periplasm) (TAURabcpp), EC 3.6.3.36
   ATP(4-) [cytosol] + H2O [cytosol] + taurine [periplasm] → ADP(3-) [cytosol] + hydron [cytosol] + phosphate [cytosol] + taurine [cytosol]
   Genes: JNBFECAK_00363 and JNBFECAK_00365 and JNBFECAK_00364

136. NMN transport via NMN glycohydrolase (periplasm) (NMNt7pp), EC 3.2.2.14
   H2O [cytosol] + NMN(-) [periplasm] → hydron [cytosol] + nicotinamide [cytosol] + D-ribofuranose 5-phosphate(2-) [cytosol]

137. thiamine transport via ABC system (periplasm) (THMabcpp)
   ATP(4-) [cytosol] + H2O [cytosol] + thiamine(1+) [periplasm] → ADP(3-) [cytosol] + hydron [cytosol] + phosphate [cytosol] + thiamine(1+) [cytosol]
   Genes: JNBFECAK_00064 and JNBFECAK_00066 and JNBFECAK_00065

138. trehalose transport via PEP:Pyr PTS (periplasm) (TREptspp), EC 2.7.1.69
   phosphonatoenolpyruvate [cytosol] + alpha,alpha-trehalose [periplasm] → pyruvate [cytosol] + alpha,alpha-trehalose 6-phosphate(2-) [cytosol]
   Genes: JNBFECAK_02421 and JNBFECAK_04240 and JNBFECAK_02420 and JNBFECAK_02419

139. D-xylose transport via ABC system (periplasm) (XYLabcpp)
   ATP(4-) [cytosol] + H2O [cytosol] + D-xylopyranose [periplasm] → ADP(3-) [cytosol] + hydron [cytosol] + phosphate [cytosol] + D-xylopyranose [cytosol]
   Genes: JNBFECAK_03558 and JNBFECAK_03556 and JNBFECAK_03557

140. Cob(1)alamin transport via ABC system (periplasm) (CBL1abcpp), EC 3.6.3.33
   ATP(4-) [cytosol] + cob(I)alamin(1-) [periplasm] + H2O [cytosol] → ADP(3-) [cytosol] + cob(I)alamin(1-) [cytosol] + hydron [cytosol] + phosphate [cytosol]
   Genes: JNBFECAK_01715 and JNBFECAK_00153 and JNBFECAK_01717

141. N-Acetyl-D-glucosamine transport via PEP:Pyr PTS  (periplasm) (ACGAptspp)
   N-acetyl-D-glucosamine [periplasm] + phosphonatoenolpyruvate [cytosol] → N-acetyl-D-glucosamine 6-phosphate(2-) [cytosol] + pyruvate [cytosol]
   Genes: (JNBFECAK_02420 and JNBFECAK_02421 and JNBFECAK_02419 and JNBFECAK_01148) or (JNBFECAK_02419 and JNBFECAK_02420 and JNBFECAK_00669)

142. N-acetyl-D-mannosamine transport via PTS  (periplasm) (ACMANAptspp)
   N-acetyl-D-mannosamine [periplasm] + phosphonatoenolpyruvate [cytosol] → N-acetyl-D-mannopyranosamine 6-phosphate(2-) [cytosol] + pyruvate [cytosol]
   Genes: JNBFECAK_02419 and JNBFECAK_01823 and JNBFECAK_02420 and JNBFECAK_01822 and JNBFECAK_01824

143. M-diaminopimelic acid ABC transport (periplasm) (DAPabcpp)
   meso-2,6-diaminopimelic acid dizwitterion [periplasm] + ATP(4-) [cytosol] + H2O [cytosol] → meso-2,6-diaminopimelic acid dizwitterion [cytosol] + ADP(3-) [cytosol] + hydron [cytosol] + phosphate [cytosol]

144. Na+/Acetate symport (periplasm) (ACt4pp)
   acetate [periplasm] + sodium(1+) [periplasm] → acetate [cytosol] + sodium(1+) [cytosol]
   Genes: JNBFECAK_04064

145. Dihydroxyacetone transport via facilitated diffusion (periplasm) (DHAtpp)
   dihydroxyacetone [periplasm] ⇌ dihydroxyacetone [cytosol]

146. D-allose transport via ABC system (periplasm) (ALLabcpp)
   aldehydo-D-allose [periplasm] + ATP(4-) [cytosol] + H2O [cytosol] → ADP(3-) [cytosol] + aldehydo-D-allose [cytosol] + hydron [cytosol] + phosphate [cytosol]
   Genes: JNBFECAK_04086 and JNBFECAK_04087 and JNBFECAK_04085

147. L-aspartate transport via ABC system (periplasm) (ASPabcpp), EC 3.6.3.21
   L-aspartate(1-) [periplasm] + ATP(4-) [cytosol] + H2O [cytosol] → ADP(3-) [cytosol] + L-aspartate(1-) [cytosol] + hydron [cytosol] + phosphate [cytosol]
   Genes: JNBFECAK_00648 and JNBFECAK_00646 and JNBFECAK_00649 and JNBFECAK_00647

148. Hypoxanthine transport (periplasm) (HYXNtpp)
   hypoxanthine [periplasm] ⇌ hypoxanthine [cytosol]
   Genes: JNBFECAK_04061 or JNBFECAK_02878

149. Nicotinic acid uptake (periplasm) (NACtpp)
   nicotinate [periplasm] → nicotinate [cytosol]

150. Carnitine/butyrobetaine antiporter (periplasm) (CRNt7pp)
   (R)-carnitine [periplasm] + 4-(trimethylammonio)butanoate [cytosol] → (R)-carnitine [cytosol] + 4-(trimethylammonio)butanoate [periplasm]
   Genes: JNBFECAK_00037

151. D-fructose transport via PEP:Pyr PTS (periplasm) (FRUptspp)
   beta-D-fructofuranose [periplasm] + phosphonatoenolpyruvate [cytosol] → beta-D-fructofuranose 1-phosphate(2-) [cytosol] + pyruvate [cytosol]
   Genes: JNBFECAK_02419 and JNBFECAK_02166 and JNBFECAK_02168 and JNBFECAK_02420

152. D-sorbitol transport via PEP:Pyr PTS (periplasm) (SBTptspp)
   phosphonatoenolpyruvate [cytosol] + D-glucitol [periplasm] → pyruvate [cytosol] + D-glucitol 6-phosphate(2-) [cytosol]
   Genes: JNBFECAK_02420 and JNBFECAK_02695 and JNBFECAK_02694 and JNBFECAK_02693 and JNBFECAK_02419

153. butanesulfonate transport via ABC system (periplasm) (BUTSO3abcpp)
   ATP(4-) [cytosol] + butane-1-sulfonate [periplasm] + H2O [cytosol] → ADP(3-) [cytosol] + butane-1-sulfonate [cytosol] + hydron [cytosol] + phosphate [cytosol]
   Genes: (JNBFECAK_00984 and JNBFECAK_00983 and JNBFECAK_00986) or (JNBFECAK_00364 and JNBFECAK_00363 and JNBFECAK_00365)

154. ethanesulfonate transport via ABC system (periplasm) (ETHSO3abcpp)
   ATP(4-) [cytosol] + ethanesulfonate [periplasm] + H2O [cytosol] → ADP(3-) [cytosol] + ethanesulfonate [cytosol] + hydron [cytosol] + phosphate [cytosol]
   Genes: JNBFECAK_00984 and JNBFECAK_00983 and JNBFECAK_00986

155. sulfoacetate transport via ABC system (periplasm) (SULFACabcpp)
   ATP(4-) [cytosol] + H2O [cytosol] + sulfonatoacetate [periplasm] → ADP(3-) [cytosol] + hydron [cytosol] + phosphate [cytosol] + sulfonatoacetate [cytosol]
   Genes: JNBFECAK_00984 and JNBFECAK_00983 and JNBFECAK_00986

156. protoheme transport via ABC system (periplasm) (PHEMEabcpp), EC 3.6.3.41
   ATP(4-) [cytosol] + H2O [cytosol] + ferroheme b(2-) [cytosol] → ADP(3-) [cytosol] + hydron [cytosol] + ferroheme b(2-) [periplasm] + phosphate [cytosol]
   Genes: JNBFECAK_02197 and JNBFECAK_02198 and JNBFECAK_02196 and JNBFECAK_02199 and JNBFECAK_02200

157. L-methionine S-oxide transport via ABC system (periplasm) (METSOX1abcpp)
   ATP(4-) [cytosol] + H2O [cytosol] + L-methionine (S)-S-oxide [periplasm] → ADP(3-) [cytosol] + hydron [cytosol] + L-methionine (S)-S-oxide [cytosol] + phosphate [cytosol]

158. isethionate transport via ABC system (periplasm) (ISETACabcpp)
   ATP(4-) [cytosol] + H2O [cytosol] + isethionate [periplasm] → ADP(3-) [cytosol] + hydron [cytosol] + isethionate [cytosol] + phosphate [cytosol]
   Genes: (JNBFECAK_00363 and JNBFECAK_00364 and JNBFECAK_00365) or (JNBFECAK_00983 and JNBFECAK_00984 and JNBFECAK_00986)